Cysteine Metabolism in Clostridioides difficile R20291
Subsystem of Clostridium difficile R20291 (cgj-tang/MAMBO_MCMC_run), a genome-scale metabolic model of Clostridioides difficile R20291. It holds 3 reactions and 8 genes.
The model file names no subsystems; reactions are grouped by the subsystem or pathway that their identifiers have in BiGG, VMH, KEGG or MetaCyc, so a group may be only a fragment of its pathway.

1. alanyl aminopeptidase (cys-gly) (AMPTASECG), EC 3.4.11.1
   L-cysteinylglycine + Water → L-cysteine + Glycine  (cytosol)
   Genes: 645463.20.peg.2413 [g105] or 645463.20.peg.2691 [g106] or 645463.20.peg.2568 [g107] or 645463.20.peg.698 [g108] or 645463.20.peg.105 [g109] or 645463.20.peg.1613 [g110] or 645463.20.peg.1225 [g111]

2. 3',5'-bisphosphate nucleotidase (BPNT), EC 3.1.3.7
   Water + adenosine 3',5'-bismonophosphate(4-) → AMP + hydrogenphosphate  (cytosol)

3. cysteine synthase (CYSS), EC 2.5.1.47
   O-Acetyl-L-serine + Hydrogen sulfide → acetate + L-cysteine + proton  (cytosol)
   Genes: 645463.20.peg.1610 [g255]